# Mycolic acid biosynthesis - Rhodopseudomonas sp. P2A-2r
KEGG pathway rhor00074
Organism: Rhodopseudomonas sp. P2A-2r (Prokaryotes > Bacteria > Alphaproteobacteria > Rhodopseudomonas)
The steps and any description are KEGG's general ones. This genome's genes are matched to them by orthology.
Only part of this genome's gene assignments is listed here.
Class: Metabolism > Lipid metabolism

Mycolic acids are alpha-alkyl, beta-hydroxy long-chain fatty acids, which are essential components of the cell walls of mycobacteria and related bacteria such as Nocardia and Rhodococcus. The structures of mycolic acids are composed of a meromycolic chain and an alpha-branch. Functional groups and carbon chain lengths vary depending on the genus, species and strain levels of bacteria. Corynebacteria also synthesize mycolic acids, called corynomycolic acids, which are shorter and less modified than mycobacterial mycolic acids. In mycobacteria, the biosynthetic pathway starts with de novo synthesis and elongation of fatty acids by FAS I and FAS II, respectively. FAS II products undergo further elongation, desaturation and modification to produce meromycolic acids, while carboxylation of very-long-chain acyl-CoA further elongated by FAS I yields carboxyacyl-CoA (alpha-branch). Mycolic beta-ketoester formed by condensation of the activated meromycolic chain and the carboxylated acyl chain, upon reduction, leads to the mature mycolate, TMM (trehalose monomycolate). Mycolyltransferase (Ag85) then catalyzes the transfer of a mycolate from TMM to the cell wall arabinogalactan and to other TMMs to form mAGP and TDM (trehalose dimycolate), respectively.

Reactions
- Malonyl-CoA + Acyl-carrier protein => Malonyl-[acyl-carrier protein]. Malonyl-CoA + Acyl-carrier protein <=> CoA + Malonyl-[acyl-carrier protein] (R01626, EC 2.3.1.39). Catalysed by [acyl-carrier-protein] S-malonyltransferase: fabD (ONR75_20290).
- Apo-[acyl-carrier protein] => Acyl-carrier protein. CoA + Apo-[acyl-carrier protein] <=> Adenosine 3',5'-bisphosphate + Acyl-carrier protein (R01625, EC 2.7.8.7). Catalysed by holo-[acyl-carrier protein] synthase: acpS (ONR75_15330).
